Tepidimicrobiaceae_MAG_10__testmultiplegenomes_RAST_fbamodel_SEED_model (TheMEMOLab/SalmonMicrobialGenomeAtlas_SMGA): Phenylalanine, tyrosine and tryptophan biosynthesis
Organism: an organism or community that the file does not name
8 reactions and 7 genes.
The model file names no subsystems; reactions are grouped by the subsystem or pathway that their identifiers have in BiGG, VMH, KEGG or MetaCyc, so a group may be only a fragment of its pathway.

1. ATP:shikimate 3-phosphotransferase, EC 2.7.1.71
   ATP + Shikimate -> ADP + H+ + 3-phosphoshikimate  (cytosol_0)
   Genes: Tepidimicrobiaceae_MAG_10__testmultiplegenomes.RAST.CDS.1305

2. Phosphoenolpyruvate 3 phosphoshikimate 5 O 1 carboxyvinyl transferase, EC 2.5.1.19
   Phosphoenolpyruvate + 3-phosphoshikimate <-> Phosphate + 5-O--1-Carboxyvinyl-3-phosphoshikimate  (cytosol_0)
   Genes: Tepidimicrobiaceae_MAG_10__testmultiplegenomes.RAST.CDS.1290

3. 5 O 1 Carboxyvinyl 3 phosphoshikimate phosphate lyase chorismate forming, EC 4.2.3.5
   5-O--1-Carboxyvinyl-3-phosphoshikimate -> Phosphate + Chorismate  (cytosol_0)
   Genes: Tepidimicrobiaceae_MAG_10__testmultiplegenomes.RAST.CDS.1288

4. Prephenate:NAD+ oxidoreductase(decarboxylating), EC 1.3.1.12
   NAD + Prephenate -> NADH + CO2 + p-hydroxyphenylpyruvate  (cytosol_0)
   Genes: Tepidimicrobiaceae_MAG_10__testmultiplegenomes.RAST.CDS.1290

5. Shikimate NADP plus 3 oxidoreductase, EC 1.1.1.25, 1.1.1.282
   NADP + Shikimate <-> NADPH + H+ + 3-Dehydroshikimate  (cytosol_0)
   Genes: Tepidimicrobiaceae_MAG_10__testmultiplegenomes.RAST.CDS.1620

6. Phosphoenolpyruvate D erythrose 4 phosphate C 1 carboxyvinyltransferase phosphate hydrolysing 2 carboxy 2 oxoethyl forming, EC 2.5.1.54, 4.1.2.15
   H2O + Phosphoenolpyruvate + D-Erythrose4-phosphate -> Phosphate + DAHP  (cytosol_0)
   Genes: Tepidimicrobiaceae_MAG_10__testmultiplegenomes.RAST.CDS.280

7. 2 Dehydro 3 deoxy D arabino heptonate 7 phosphate phosphate lyase cyclyzing, EC 4.2.3.4
   DAHP -> Phosphate + 5-Dehydroquinate  (cytosol_0)
   Genes: Tepidimicrobiaceae_MAG_10__testmultiplegenomes.RAST.CDS.1289

8. 3-Dehydroquinate hydro-lyase, EC 4.2.1.10
   5-Dehydroquinate -> H2O + 3-Dehydroshikimate  (cytosol_0)
   Genes: Tepidimicrobiaceae_MAG_10__testmultiplegenomes.RAST.CDS.1304

Genes: Tepidimicrobiaceae_MAG_10__testmultiplegenomes.RAST.CDS.1305, Tepidimicrobiaceae_MAG_10__testmultiplegenomes.RAST.CDS.1290, Tepidimicrobiaceae_MAG_10__testmultiplegenomes.RAST.CDS.1289, Tepidimicrobiaceae_MAG_10__testmultiplegenomes.RAST.CDS.1620, Tepidimicrobiaceae_MAG_10__testmultiplegenomes.RAST.CDS.1288, Tepidimicrobiaceae_MAG_10__testmultiplegenomes.RAST.CDS.1304, Tepidimicrobiaceae_MAG_10__testmultiplegenomes.RAST.CDS.280